Transport, periplasmatic in Cronobacter sakazakii ES35 (part 2 of 2)
Subsystem of AGORA2 Cronobacter sakazakii ES35, a genome-scale metabolic model of Cronobacter sakazakii ES35, version 2.01. It holds 406 reactions.

204. Glycylproline diffusion extracellular to periplasm
   Glycylproline [extracellular space] <-> Glycylproline [periplasm]

205. Glycyl-L-proline transport via ABC system, periplasmatic
   ATP [cytosol] + Glycylproline [periplasm] + H2O [cytosol] -> ADP [cytosol] + Glycylproline [cytosol] + H+ [cytosol] + phosphate [cytosol]

206. Glycyl-L-tyrosine diffusion extracellular to periplasm
   Glycyl-L-tyrosine [extracellular space] <-> Glycyl-L-tyrosine [periplasm]

207. Glycyl-L-tyrosine transport via ABC system, periplasmatic
   ATP [cytosol] + Glycyl-L-tyrosine [periplasm] + H2O [cytosol] -> ADP [cytosol] + Glycyl-L-tyrosine [cytosol] + H+ [cytosol] + phosphate [cytosol]

208. Glycine diffusion extracellular to periplasm
   Glycine [extracellular space] <-> Glycine [periplasm]

209. Glycine Reversible Transport via Proton Symport, periplasmatic
   Glycine [periplasm] + H+ [periplasm] <-> Glycine [cytosol] + H+ [cytosol]

210. Water diffusion extracellular to periplasm
   H2O [extracellular space] <-> H2O [periplasm]

211. H2O Transport via Diffusion, periplasmatic
   H2O [periplasm] <-> H2O [cytosol]

212. hexanesulfonate diffusion extracellular to periplasm
   hexanesulfonate [extracellular space] <-> hexanesulfonate [periplasm]

213. hexanesulfonate transport via ABC system, periplasmatic
   ATP [cytosol] + H2O [cytosol] + hexanesulfonate [periplasm] -> ADP [cytosol] + H+ [cytosol] + hexanesulfonate [cytosol] + phosphate [cytosol]

214. Mercury (Hg+2) ABC transporter, periplasmatic
   ATP [cytosol] + H2O [cytosol] + Hg2+ [cytosol] -> ADP [cytosol] + H+ [cytosol] + Hg2+ [periplasm] + phosphate [cytosol]

215. Hg2+ diffusion extracellular to periplasm
   Hg2+ [extracellular space] <-> Hg2+ [periplasm]

216. L-histidine diffusion extracellular to periplasm
   L-histidine [extracellular space] <-> L-histidine [periplasm]

217. L-histidine transport via ABC system, periplasmatic, EC 3.6.3.21
   ATP [cytosol] + H2O [cytosol] + L-histidine [periplasm] -> ADP [cytosol] + H+ [cytosol] + L-histidine [cytosol] + phosphate [cytosol]

218. Hypoxanthine diffusion extracellular to periplasm
   Hypoxanthine [extracellular space] <-> Hypoxanthine [periplasm]

219. Hypoxanthine Transport, periplasmatic
   Hypoxanthine [periplasm] <-> Hypoxanthine [cytosol]

220. proton diffusion extracellular to periplasm
   H+ [extracellular space] <-> H+ [periplasm]

221. L-isoleucine diffusion extracellular to periplasm
   L-isoleucine [extracellular space] <-> L-isoleucine [periplasm]

222. L-isoleucine transport via ABC system, periplasmatic
   ATP [cytosol] + H2O [cytosol] + L-isoleucine [periplasm] -> ADP [cytosol] + H+ [cytosol] + L-isoleucine [cytosol] + phosphate [cytosol]

223. L-isoleucine reversible transport via proton symport, periplasmatic
   H+ [periplasm] + L-isoleucine [periplasm] <-> H+ [cytosol] + L-isoleucine [cytosol]

224. Transport of L-Isoleucine  via Sodium Symport, periplasmatic
   L-isoleucine [periplasm] + Sodium [periplasm] -> L-isoleucine [cytosol] + Sodium [cytosol]

225. myo-inositol diffusion extracellular to periplasm
   myo-inositol [extracellular space] <-> myo-inositol [periplasm]

226. Transport of Inositol via Proton Symport, periplasmatic
   H+ [periplasm] + myo-inositol [periplasm] <-> H+ [cytosol] + myo-inositol [cytosol]

227. Isethionic acid diffusion extracellular to periplasm
   Isethionic acid [extracellular space] <-> Isethionic acid [periplasm]

228. isethionate transport via ABC system, periplasmatic
   ATP [cytosol] + H2O [cytosol] + Isethionic acid [periplasm] -> ADP [cytosol] + H+ [cytosol] + Isethionic acid [cytosol] + phosphate [cytosol]

229. Isoniazid diffusion extracellular to periplasm
   Isoniazid [extracellular space] <-> Isoniazid [periplasm]

230. Isoniazid permease, periplasmatic
   Isoniazid [periplasm] <-> Isoniazid [cytosol]

231. Kestopentaose (4 fru, 1 glc inulin-type fructo-oligosaccharide) diffusion extracellular to periplasm
   Kestopentaose (4 fru, 1 glc inulin-type fructo-oligosaccharide) [extracellular space] <-> Kestopentaose (4 fru, 1 glc inulin-type fructo-oligosaccharide) [periplasm]

232. Kestotetraose (3 fru, 1 glc inulin-type fructo-oligosaccharide) diffusion extracellular to periplasm
   Kestotetraose (3 fru, 1 glc inulin-type fructo-oligosaccharide) [extracellular space] <-> Kestotetraose (3 fru, 1 glc inulin-type fructo-oligosaccharide) [periplasm]

233. Kestose (2 fru, 1 glc inulin-type fructo-oligosaccharide) diffusion extracellular to periplasm
   Kestose (2 fru, 1 glc inulin-type fructo-oligosaccharide) [extracellular space] <-> Kestose (2 fru, 1 glc inulin-type fructo-oligosaccharide) [periplasm]

234. Lactulose diffusion extracellular to periplasm
   Lactulose [extracellular space] <-> Lactulose [periplasm]

235. Lactulose transport via proton symport, periplasmatic
   H+ [periplasm] + Lactulose [periplasm] <-> H+ [cytosol] + Lactulose [cytosol]

236. D-lactate diffusion extracellular to periplasm
   D-lactate [extracellular space] <-> D-lactate [periplasm]

237. D-Lactate Transport via Proton Symport, periplasmatic
   H+ [periplasm] + D-lactate [periplasm] <-> H+ [cytosol] + D-lactate [cytosol]

238. L-lactate diffusion extracellular to periplasm
   L-lactate [extracellular space] <-> L-lactate [periplasm]

239. L-Lactate Reversible Transport via Proton Symport, periplasmatic
   H+ [periplasm] + L-lactate [periplasm] <-> H+ [cytosol] + L-lactate [cytosol]

240. Lactose diffusion extracellular to periplasm
   Lactose [extracellular space] <-> Lactose [periplasm]

241. lactose transport via ABC system (import), periplasmatic
   ATP [cytosol] + H2O [cytosol] + Lactose [periplasm] -> ADP [cytosol] + H+ [cytosol] + Lactose [cytosol] + phosphate [cytosol]

242. Lactose transport via proton symport, periplasmatic
   H+ [periplasm] + Lactose [periplasm] <-> H+ [cytosol] + Lactose [cytosol]

243. L-cysteate(1-) diffusion extracellular to periplasm
   L-cysteate(1-) [extracellular space] <-> L-cysteate(1-) [periplasm]

244. L-cysteate transport via ABC system, periplasmatic
   L-cysteate(1-) [periplasm] + ATP [cytosol] + H2O [cytosol] -> L-cysteate(1-) [cytosol] + ADP [cytosol] + H+ [cytosol] + phosphate [cytosol]

245. L-leucine diffusion extracellular to periplasm
   L-leucine [extracellular space] <-> L-leucine [periplasm]

246. L-leucine transport via ABC system, periplasmatic
   ATP [cytosol] + H2O [cytosol] + L-leucine [periplasm] -> ADP [cytosol] + H+ [cytosol] + L-leucine [cytosol] + phosphate [cytosol]

247. L-leucine reversible transport via proton symport, periplasmatic
   H+ [periplasm] + L-leucine [periplasm] <-> H+ [cytosol] + L-leucine [cytosol]

248. Transport of L-Leucine via Sodium Symport, periplasmatic
   L-leucine [periplasm] + Sodium [periplasm] -> L-leucine [cytosol] + Sodium [cytosol]

249. L-lysine diffusion extracellular to periplasm
   L-lysine [extracellular space] <-> L-lysine [periplasm]

250. L-lysine transport out via proton antiport (cytoplasm to extracellular), periplasmatic
   H+ [periplasm] + L-lysine [cytosol] -> H+ [cytosol] + L-lysine [periplasm]

251. L-Lyxose diffusion extracellular to periplasm
   L-Lyxose [extracellular space] <-> L-Lyxose [periplasm]

252. L-lyxose transport via ABC system, periplasmatic
   ATP [cytosol] + H2O [cytosol] + L-Lyxose [periplasm] -> ADP [cytosol] + H+ [cytosol] + L-Lyxose [cytosol] + phosphate [cytosol]

253. Glycodeoxycholic Acid diffusion extracellular to periplasm
   Glycodeoxycholic Acid [extracellular space] <-> Glycodeoxycholic Acid [periplasm]

254. Maltohexaose diffusion extracellular to periplasm
   Maltohexaose [extracellular space] <-> Maltohexaose [periplasm]

255. maltohexaose transport via ABC system, periplasmatic
   ATP [cytosol] + H2O [cytosol] + Maltohexaose [periplasm] -> ADP [cytosol] + H+ [cytosol] + Maltohexaose [cytosol] + phosphate [cytosol]

256. maltotriose diffusion extracellular to periplasm
   maltotriose [extracellular space] <-> maltotriose [periplasm]

257. Maltotriose transport via ABC system, periplasmatic, EC 3.6.3
   ATP [cytosol] + H2O [cytosol] + maltotriose [periplasm] -> ADP [cytosol] + H+ [cytosol] + maltotriose [cytosol] + phosphate [cytosol]

258. Maltose diffusion extracellular to periplasm
   Maltose [extracellular space] <-> Maltose [periplasm]

259. maltose transport via ABC system, periplasmatic, EC 3.6.3.19
   ATP [cytosol] + H2O [cytosol] + Maltose [periplasm] -> ADP [cytosol] + H+ [cytosol] + Maltose [cytosol] + phosphate [cytosol]

260. maltose transport via PEP:Pyr PTS, periplasmatic
   Maltose [periplasm] + Phosphoenolpyruvate [cytosol] -> Maltose 6-phosphate [cytosol] + Pyruvate [cytosol]

261. (S)-malate(2-) diffusion extracellular to periplasm
   L-malate [extracellular space] <-> L-malate [periplasm]

262. Malate transport via proton symport (2 H), periplasmatic
   2 H+ [periplasm] + L-malate [periplasm] -> 2 H+ [cytosol] + L-malate [cytosol]

263. L-malate reversible transport via proton symport, periplasmatic
   H+ [periplasm] + L-malate [periplasm] <-> H+ [cytosol] + L-malate [cytosol]

264. mannotriose (beta-1,4) diffusion extracellular to periplasm
   mannotriose (beta-1,4) [extracellular space] <-> mannotriose (beta-1,4) [periplasm]

265. mannotriose transport via ABC transporter, periplasmatic
   ATP [cytosol] + H2O [cytosol] + mannotriose (beta-1,4) [periplasm] -> ADP [cytosol] + H+ [cytosol] + mannotriose (beta-1,4) [cytosol] + phosphate [cytosol]

266. D-Mannose diffusion extracellular to periplasm
   D-Mannose [extracellular space] <-> D-Mannose [periplasm]

267. mannose transport via ABC transporter, periplasmatic
   ATP [cytosol] + H2O [cytosol] + D-Mannose [periplasm] -> ADP [cytosol] + H+ [cytosol] + D-Mannose [cytosol] + phosphate [cytosol]

268. D-mannose transport via PEP:Pyr PTS, periplasmatic
   D-Mannose [periplasm] + Phosphoenolpyruvate [cytosol] -> D-Mannose 6-phosphate [cytosol] + Pyruvate [cytosol]

269. Melibiose diffusion extracellular to periplasm
   Melibiose [extracellular space] <-> Melibiose [periplasm]

270. melibiose transport via ABC system (import), periplasmatic
   ATP [cytosol] + H2O [cytosol] + Melibiose [periplasm] -> ADP [cytosol] + H+ [cytosol] + Melibiose [cytosol] + phosphate [cytosol]

271. methanol diffusion extracellular to periplasm
   methanol [extracellular space] <-> methanol [periplasm]

272. Methanol Diffusion, periplasmatic
   methanol [periplasm] <-> methanol [cytosol]

273. L-methionyl-L-alanine diffusion extracellular to periplasm
   L-methionyl-L-alanine [extracellular space] <-> L-methionyl-L-alanine [periplasm]

274. L-methionyl-L-alanine transport via ABC system, periplasmatic
   ATP [cytosol] + H2O [cytosol] + L-methionyl-L-alanine [periplasm] -> ADP [cytosol] + H+ [cytosol] + L-methionyl-L-alanine [cytosol] + phosphate [cytosol]

275. L-methionine-R-sulfoxide diffusion extracellular to periplasm
   L-methionine-R-sulfoxide [extracellular space] <-> L-methionine-R-sulfoxide [periplasm]

276. L-methionine R-oxide transport via ABC system, periplasmatic
   ATP [cytosol] + H2O [cytosol] + L-methionine-R-sulfoxide [periplasm] -> ADP [cytosol] + H+ [cytosol] + L-methionine-R-sulfoxide [cytosol] + phosphate [cytosol]

277. L-Methionine Sulfoxide diffusion extracellular to periplasm
   L-Methionine Sulfoxide [extracellular space] <-> L-Methionine Sulfoxide [periplasm]

278. L-methionine S-oxide transport via ABC system, periplasmatic
   ATP [cytosol] + H2O [cytosol] + L-Methionine Sulfoxide [periplasm] -> ADP [cytosol] + H+ [cytosol] + L-Methionine Sulfoxide [cytosol] + phosphate [cytosol]

279. D-Methionine diffusion extracellular to periplasm
   D-Methionine [extracellular space] <-> D-Methionine [periplasm]

280. D-methionine transport via ABC system, periplasmatic
   ATP [cytosol] + H2O [cytosol] + D-Methionine [periplasm] -> ADP [cytosol] + H+ [cytosol] + D-Methionine [cytosol] + phosphate [cytosol]

281. L-methionine diffusion extracellular to periplasm
   L-methionine [extracellular space] <-> L-methionine [periplasm]

282. L-methionine transport via ABC system, periplasmatic
   ATP [cytosol] + H2O [cytosol] + L-methionine [periplasm] -> ADP [cytosol] + H+ [cytosol] + L-methionine [cytosol] + phosphate [cytosol]

283. magnesium diffusion extracellular to periplasm
   magnesium [extracellular space] <-> magnesium [periplasm]

284. magnesium transport via ABC system, periplasmatic
   ATP [cytosol] + H2O [cytosol] + magnesium [periplasm] -> ADP [cytosol] + H+ [cytosol] + magnesium [cytosol] + phosphate [cytosol]

285. magnesium transport in/out via permease (no H+), periplasmatic
   magnesium [cytosol] <-> magnesium [periplasm]

286. Menaquinone Secretion/ Uptake (Menaquinone 8), periplasmatic
   Menaquinone 8 [cytosol] <-> Menaquinone 8 [periplasm]

287. Menaquinone 8 diffusion extracellular to periplasm
   Menaquinone 8 [extracellular space] <-> Menaquinone 8 [periplasm]

288. Mn2+ diffusion extracellular to periplasm
   Mn2+ [extracellular space] <-> Mn2+ [periplasm]

289. manganese transport in via proton symport, periplasmatic
   H+ [periplasm] + Mn2+ [periplasm] -> H+ [cytosol] + Mn2+ [cytosol]

290. D-Mannitol diffusion extracellular to periplasm
   D-Mannitol [extracellular space] <-> D-Mannitol [periplasm]

291. mannitol transport via PEP:Pyr PTS, periplasmatic
   D-Mannitol [periplasm] + Phosphoenolpyruvate [cytosol] -> D-Mannitol 1-phosphate [cytosol] + Pyruvate [cytosol]

292. 3-(n-Morpholino)Propanesulfonic Acid diffusion extracellular to periplasm
   3-(n-Morpholino)Propanesulfonic Acid [extracellular space] <-> 3-(n-Morpholino)Propanesulfonic Acid [periplasm]

293. MOPS transport via ABC system, periplasmatic
   ATP [cytosol] + H2O [cytosol] + 3-(n-Morpholino)Propanesulfonic Acid [periplasm] -> ADP [cytosol] + H+ [cytosol] + 3-(n-Morpholino)Propanesulfonic Acid [cytosol] + phosphate [cytosol]

294. methanesulfonate diffusion extracellular to periplasm
   methanesulfonate [extracellular space] <-> methanesulfonate [periplasm]

295. methanesulfonate transport via ABC system (periplasm), periplasmatic
   ATP [cytosol] + H2O [cytosol] + methanesulfonate [periplasm] -> ADP [cytosol] + H+ [cytosol] + methanesulfonate [cytosol] + phosphate [cytosol]

296. Sodium diffusion extracellular to periplasm
   Sodium [extracellular space] <-> Sodium [periplasm]

297. Sodium Proton Antiporter (H:Na Is 1:1), periplasmatic
   H+ [periplasm] + Sodium [cytosol] <-> H+ [cytosol] + Sodium [periplasm]

298. Nitrosochloramphenicol diffusion extracellular to periplasm
   Nitrosochloramphenicol [extracellular space] <-> Nitrosochloramphenicol [periplasm]

299. Nitrosochloramphenicol transport, reversible, hypothetical reaction, periplasmatic
   Nitrosochloramphenicol [periplasm] <-> Nitrosochloramphenicol [cytosol]

300. Transport of Ammonium ion, periplasmatic
   Ammonium [periplasm] <-> Ammonium [cytosol]

301. Ammonium diffusion extracellular to periplasm
   Ammonium [extracellular space] <-> Ammonium [periplasm]

302. nickel diffusion extracellular to periplasm
   nickel [extracellular space] <-> nickel [periplasm]

303. nickel transport via ABC system, periplasmatic
   ATP [cytosol] + H2O [cytosol] + nickel [periplasm] -> ADP [cytosol] + H+ [cytosol] + nickel [cytosol] + phosphate [cytosol]

304. NMN diffusion extracellular to periplasm
   NMN [extracellular space] <-> NMN [periplasm]

305. NMN permease, periplasmatic
   NMN [periplasm] -> NMN [cytosol]

306. Nitrite diffusion extracellular to periplasm
   Nitrite [extracellular space] <-> Nitrite [periplasm]

307. Nitrate diffusion extracellular to periplasm
   Nitrate [extracellular space] <-> Nitrate [periplasm]

308. nitrate transport via ABC system, periplasmatic, EC 3.6.3.26
   ATP [cytosol] + H2O [cytosol] + Nitrate [periplasm] -> ADP [cytosol] + H+ [cytosol] + Nitrate [cytosol] + phosphate [cytosol]

309. nitrate transport in via proton symport, periplasmatic
   H+ [periplasm] + Nitrate [periplasm] -> H+ [cytosol] + Nitrate [cytosol]

310. nitrate transport in via nitrite antiport, periplasmatic
   Nitrite [cytosol] + Nitrate [periplasm] -> Nitrite [periplasm] + Nitrate [cytosol]

311. Nitrazepam, Benzalin, Neozepam diffusion extracellular to periplasm
   Nitrazepam, Benzalin, Neozepam [extracellular space] <-> Nitrazepam, Benzalin, Neozepam [periplasm]

312. Nitrazepam transport, reversible, hypothetical reaction, periplasmatic
   Nitrazepam, Benzalin, Neozepam [periplasm] <-> Nitrazepam, Benzalin, Neozepam [cytosol]

313. O2 transport in via diffusion, periplasmatic
   O2 [periplasm] -> O2 [cytosol]

314. O2 diffusion extracellular to periplasm
   O2 [extracellular space] <-> O2 [periplasm]

315. Oxalate secretion by diffusion, periplasmatic
   oxalate(2-) [cytosol] -> oxalate(2-) [periplasm]

316. oxalate(2-) diffusion extracellular to periplasm
   oxalate(2-) [extracellular space] <-> oxalate(2-) [periplasm]

317. Lead diffusion extracellular to periplasm
   Lead [extracellular space] <-> Lead [periplasm]

318. Lead (Pb+2) ABC transporter, periplasmatic
   ATP [cytosol] + H2O [cytosol] + Lead [cytosol] -> ADP [cytosol] + H+ [cytosol] + Lead [periplasm] + phosphate [cytosol]

319. p-Cresol diffusion extracellular to periplasm
   p-Cresol [extracellular space] <-> p-Cresol [periplasm]

320. p-cresol transport via proton symport, periplasmatic
   H+ [periplasm] + p-Cresol [periplasm] <-> H+ [cytosol] + p-Cresol [cytosol]

321. Protoheme diffusion extracellular to periplasm
   Protoheme [extracellular space] <-> Protoheme [periplasm]

322. Heme transport via ABC system, periplasmatic
   ATP [cytosol] + H2O [cytosol] + Protoheme [periplasm] -> ADP [cytosol] + H+ [cytosol] + Protoheme [cytosol] + phosphate [cytosol]

323. L-phenylalanine diffusion extracellular to periplasm
   L-phenylalanine [extracellular space] <-> L-phenylalanine [periplasm]

324. L-phenylalanine reversible transport via proton symport, periplasmatic
   H+ [periplasm] + L-phenylalanine [periplasm] <-> H+ [cytosol] + L-phenylalanine [cytosol]

325. Pimelate diffusion extracellular to periplasm
   Pimelate [extracellular space] <-> Pimelate [periplasm]

326. pimelate transport via diffusion, reversible, periplasmatic
   Pimelate [periplasm] <-> Pimelate [cytosol]

327. phosphate transport via ABC system, periplasmatic
   ATP [cytosol] + H2O [cytosol] + phosphate [periplasm] -> ADP [cytosol] + H+ [cytosol] + 2 phosphate [cytosol]

328. PIt6b irreversible, periplasmatic
   H+ [periplasm] + phosphate [periplasm] -> H+ [cytosol] + phosphate [cytosol]

329. PIt7ir, periplasmatic
   3 Sodium [periplasm] + phosphate [periplasm] -> 3 Sodium [cytosol] + phosphate [cytosol]

330. hydrogenphosphate diffusion extracellular to periplasm
   phosphate [extracellular space] <-> phosphate [periplasm]

331. (R)-Pantothenate diffusion extracellular to periplasm
   (R)-Pantothenate [extracellular space] <-> (R)-Pantothenate [periplasm]

332. Pantothenate sodium symporter, periplasmatic
   Sodium [periplasm] + (R)-Pantothenate [periplasm] -> Sodium [cytosol] + (R)-Pantothenate [cytosol]

333. Diphosphate exporter, periplasmatic
   Diphosphate [cytosol] -> Diphosphate [periplasm]

334. Diphosphate diffusion extracellular to periplasm
   Diphosphate [extracellular space] <-> Diphosphate [periplasm]

335. Phenylpropanoate diffusion extracellular to periplasm
   Phenylpropanoate [extracellular space] <-> Phenylpropanoate [periplasm]

336. 3-phenylpropionate transport via proton symport, reversible, periplasmatic
   H+ [periplasm] + Phenylpropanoate [periplasm] <-> H+ [cytosol] + Phenylpropanoate [cytosol]

337. L-proline diffusion extracellular to periplasm
   L-proline [extracellular space] <-> L-proline [periplasm]

338. Transport of Proline via Pat4, periplasmatic
   L-proline [periplasm] <-> L-proline [cytosol]

339. L-proline transport via ABC system, periplasmatic
   ATP [cytosol] + H2O [cytosol] + L-proline [periplasm] -> ADP [cytosol] + H+ [cytosol] + phosphate [cytosol] + L-proline [cytosol]

340. L proline transport in via proton symport, periplasmatic
   H+ [periplasm] + L-proline [periplasm] -> H+ [cytosol] + L-proline [cytosol]

341. Na+/Proline-L Symporter, periplasmatic
   Sodium [periplasm] + L-proline [periplasm] -> Sodium [cytosol] + L-proline [cytosol]

342. Putrescine diffusion extracellular to periplasm
   Putrescine [extracellular space] <-> Putrescine [periplasm]

343. Putrescine-ABC transport, periplasmatic, EC 3.6.3.31
   ATP [cytosol] + H2O [cytosol] + Putrescine [periplasm] -> ADP [cytosol] + H+ [cytosol] + phosphate [cytosol] + Putrescine [cytosol]

344. putrescine transport in via proton symport, periplasmatic
   H+ [periplasm] + Putrescine [periplasm] -> H+ [cytosol] + Putrescine [cytosol]

345. pyruvate diffusion extracellular to periplasm
   Pyruvate [extracellular space] <-> Pyruvate [periplasm]

346. Ubiquinone-8 uptake via ABC transporter, periplasmatic
   ATP [cytosol] + H2O [cytosol] + Ubiquinone-8 [periplasm] -> ADP [cytosol] + H+ [cytosol] + phosphate [cytosol] + Ubiquinone-8 [cytosol]

347. Ubiquinone-8 diffusion extracellular to periplasm
   Ubiquinone-8 [extracellular space] <-> Ubiquinone-8 [periplasm]

348. Raffinose diffusion extracellular to periplasm
   Raffinose [extracellular space] <-> Raffinose [periplasm]

349. raffinose transport via ABC system (import), periplasmatic
   ATP [cytosol] + H2O [cytosol] + Raffinose [periplasm] -> ADP [cytosol] + H+ [cytosol] + phosphate [cytosol] + Raffinose [cytosol]

350. D-ribose diffusion extracellular to periplasm
   D-ribose [extracellular space] <-> D-ribose [periplasm]

351. D-ribose transport via ABC system, periplasmatic, EC 3.6.3.17
   ATP [cytosol] + H2O [cytosol] + D-ribose [periplasm] -> ADP [cytosol] + H+ [cytosol] + phosphate [cytosol] + D-ribose [cytosol]

352. D-ribose transport out via ABC system, periplasmatic
   ATP [cytosol] + H2O [cytosol] + D-ribose [cytosol] -> ADP [cytosol] + H+ [cytosol] + phosphate [cytosol] + D-ribose [periplasm]

353. L-Rhamnose diffusion extracellular to periplasm
   L-Rhamnose [extracellular space] <-> L-Rhamnose [periplasm]

354. L-rhamnose transport via proton symport, periplasmatic
   H+ [periplasm] + L-Rhamnose [periplasm] <-> H+ [cytosol] + L-Rhamnose [cytosol]

355. Salicin diffusion extracellular to periplasm
   Salicin [extracellular space] <-> Salicin [periplasm]

356. salicin transport via PEP:Pyr PTS, periplasmatic
   Phosphoenolpyruvate [cytosol] + Salicin [periplasm] -> Pyruvate [cytosol] + Salicin 6-phosphate [cytosol]

357. D-glucitol diffusion extracellular to periplasm
   D-glucitol [extracellular space] <-> D-glucitol [periplasm]

358. D sorbitol transport via PEPPyr PTS, periplasmatic
   Phosphoenolpyruvate [cytosol] + D-glucitol [periplasm] -> Pyruvate [cytosol] + D-Sorbitol 6-phosphate [cytosol]

359. D-serine diffusion extracellular to periplasm
   D-serine [extracellular space] <-> D-serine [periplasm]

360. d_Serine transport via proton symport, periplasmatic
   H+ [periplasm] + D-serine [periplasm] <-> H+ [cytosol] + D-serine [cytosol]

361. L-serine diffusion extracellular to periplasm
   L-serine [extracellular space] <-> L-serine [periplasm]

362. Major Facilitator (Mfs) Tcdb:2.A.18.8.1, periplasmatic
   H+ [periplasm] + L-serine [periplasm] -> H+ [cytosol] + L-serine [cytosol]

363. Major Facilitator (Mfs) Tcdb:2.A.1.44.1, periplasmatic
   L-serine [periplasm] <-> L-serine [cytosol]

364. Siroheme diffusion extracellular to periplasm
   Siroheme [extracellular space] <-> Siroheme [periplasm]

365. Siroheme transport via ABC system, periplasmatic
   ATP [cytosol] + H2O [cytosol] + Siroheme [periplasm] -> ADP [cytosol] + H+ [cytosol] + phosphate [cytosol] + Siroheme [cytosol]

366. sulfate diffusion extracellular to periplasm
   sulfate [extracellular space] <-> sulfate [periplasm]

367. sulfate transport in via proton symport, periplasmatic
   H+ [periplasm] + sulfate [periplasm] <-> H+ [cytosol] + sulfate [cytosol]

368. sulfate transport via ABC system, periplasmatic, EC 3.6.3.25
   ATP [cytosol] + H2O [cytosol] + sulfate [periplasm] -> ADP [cytosol] + H+ [cytosol] + phosphate [cytosol] + sulfate [cytosol]

369. Spermidine diffusion extracellular to periplasm
   Spermidine [extracellular space] <-> Spermidine [periplasm]

370. spermidine transport via ABC system, periplasmatic, EC 3.6.3.31
   ATP [cytosol] + H2O [cytosol] + Spermidine [periplasm] -> ADP [cytosol] + H+ [cytosol] + phosphate [cytosol] + Spermidine [cytosol]

371. Stachyose diffusion extracellular to periplasm
   Stachyose [extracellular space] <-> Stachyose [periplasm]

372. stachyose transport via ABC system (import), periplasmatic
   ATP [cytosol] + H2O [cytosol] + Stachyose [periplasm] -> ADP [cytosol] + H+ [cytosol] + phosphate [cytosol] + Stachyose [cytosol]

373. Succinate diffusion extracellular to periplasm
   Succinate [extracellular space] <-> Succinate [periplasm]

374. succinate transport via proton symport (2 H), periplasmatic
   2 H+ [periplasm] + Succinate [periplasm] -> 2 H+ [cytosol] + Succinate [cytosol]

375. Succinate transport via diffusion, periplasmatic
   Succinate [cytosol] <-> Succinate [periplasm]

376. Succintate transport via proton symport (3 H), periplasmatic
   3 H+ [periplasm] + Succinate [periplasm] -> 3 H+ [cytosol] + Succinate [cytosol]

377. Sucrose diffusion extracellular to periplasm
   Sucrose [extracellular space] <-> Sucrose [periplasm]

378. sucrose transport via PEP:Pyr PTS, periplasmatic
   Phosphoenolpyruvate [cytosol] + Sucrose [periplasm] -> Pyruvate [cytosol] + Sucrose 6-phosphate [cytosol]

379. sulfoacetate diffusion extracellular to periplasm
   sulfoacetate [extracellular space] <-> sulfoacetate [periplasm]

380. sulfoacetate transport via ABC system, periplasmatic
   ATP [cytosol] + H2O [cytosol] + sulfoacetate [periplasm] -> ADP [cytosol] + H+ [cytosol] + phosphate [cytosol] + sulfoacetate [cytosol]

381. Taurine diffusion extracellular to periplasm
   Taurine [extracellular space] <-> Taurine [periplasm]

382. taurine transport via ABC system, periplasmatic, EC 3.6.3.36
   ATP [cytosol] + H2O [cytosol] + Taurine [periplasm] -> ADP [cytosol] + H+ [cytosol] + phosphate [cytosol] + Taurine [cytosol]

383. Taurocholate diffusion extracellular to periplasm
   taurocholate [extracellular space] <-> taurocholate [periplasm]

384. taurochenodeoxycholate diffusion extracellular to periplasm
   taurochenodeoxycholate [extracellular space] <-> taurochenodeoxycholate [periplasm]

385. Taurodeoxycholic acid diffusion extracellular to periplasm
   Taurodeoxycholic acid [extracellular space] <-> Taurodeoxycholic acid [periplasm]

386. Thiamin diffusion extracellular to periplasm
   Thiamin [extracellular space] <-> Thiamin [periplasm]

387. thiamine transport via ABC system, periplasmatic
   ATP [cytosol] + H2O [cytosol] + Thiamin [periplasm] -> ADP [cytosol] + H+ [cytosol] + phosphate [cytosol] + Thiamin [cytosol]

388. Trehalose diffusion extracellular to periplasm
   Trehalose [extracellular space] <-> Trehalose [periplasm]

389. trehalose transport via PEP:Pyr PTS, periplasmatic, EC 2.7.1.69
   Phosphoenolpyruvate [cytosol] + Trehalose [periplasm] -> Pyruvate [cytosol] + alpha,alpha-Trehalose 6-phosphate [cytosol]

390. L-tryptophan diffusion extracellular to periplasm
   L-tryptophan [extracellular space] <-> L-tryptophan [periplasm]

391. L-tryptophan reversible transport via proton symport, periplasmatic
   H+ [periplasm] + L-tryptophan [periplasm] <-> H+ [cytosol] + L-tryptophan [cytosol]

392. thiosulfate(2-) diffusion extracellular to periplasm
   thiosulfate(2-) [extracellular space] <-> thiosulfate(2-) [periplasm]

393. thiosulfate transport via ABC system, periplasmatic, EC 3.6.3.25
   ATP [cytosol] + H2O [cytosol] + thiosulfate(2-) [periplasm] -> ADP [cytosol] + H+ [cytosol] + phosphate [cytosol] + thiosulfate(2-) [cytosol]

394. L-tyrosine diffusion extracellular to periplasm
   L-tyrosine [extracellular space] <-> L-tyrosine [periplasm]

395. L-tyrosine reversible transport via proton symport, periplasmatic
   H+ [periplasm] + L-tyrosine [periplasm] <-> H+ [cytosol] + L-tyrosine [cytosol]

396. uracil diffusion extracellular to periplasm
   uracil [extracellular space] <-> uracil [periplasm]

397. uracil transport in via proton symport, periplasmatic
   H+ [periplasm] + uracil [periplasm] -> H+ [cytosol] + uracil [cytosol]

398. L-valine diffusion extracellular to periplasm
   L-valine [extracellular space] <-> L-valine [periplasm]

399. L-valine transport via ABC system, periplasmatic
   ATP [cytosol] + H2O [cytosol] + L-valine [periplasm] -> ADP [cytosol] + H+ [cytosol] + phosphate [cytosol] + L-valine [cytosol]

400. L-valine reversible transport via proton symport, periplasmatic
   H+ [periplasm] + L-valine [periplasm] <-> H+ [cytosol] + L-valine [cytosol]

401. L-Valine Transport in via Sodium Symport, periplasmatic
   Sodium [periplasm] + L-valine [periplasm] -> Sodium [cytosol] + L-valine [cytosol]

402. Xanthine diffusion extracellular to periplasm
   Xanthine [extracellular space] <-> Xanthine [periplasm]

403. xanthine transport in via proton symport, periplasmatic
   H+ [periplasm] + Xanthine [periplasm] -> H+ [cytosol] + Xanthine [cytosol]

404. aldehydo-D-xylose diffusion extracellular to periplasm
   aldehydo-D-xylose [extracellular space] <-> aldehydo-D-xylose [periplasm]

405. D-xylose transport via ABC system, periplasmatic
   ATP [cytosol] + H2O [cytosol] + aldehydo-D-xylose [periplasm] -> ADP [cytosol] + H+ [cytosol] + phosphate [cytosol] + aldehydo-D-xylose [cytosol]

406. D-Xylose Reversible Transport, periplasmatic
   aldehydo-D-xylose [periplasm] <-> aldehydo-D-xylose [cytosol]